Thiamine metabolism in Escherichia coli 2875000
Subsystem of AGORA2 Escherichia coli 2875000, a genome-scale metabolic model of Escherichia coli 2875000, version 2.01. It holds 15 reactions and 22 genes.

reaction | equation | compartment | EC | gene rule | PMID
AHMMPS: 4-amino-5-hydroxymethyl-2-methylpyrimidine synthetase | 5-amino-1-(5-phospho-D-ribosyl)imidazole + Water => 4-Amino-5-hydroxymethyl-2-methylpyrimidine + glycolaldehyde + 0.5 O2 + hydrogenphosphate | cytosol | - | EC2875000_RS02175 | -
HMPK1: hydroxymethylpyrimidine kinase (ATP) | 4-Amino-5-hydroxymethyl-2-methylpyrimidine + ATP => 4-Amino-2-methyl-5-phosphomethylpyrimidine + ADP + proton | cytosol | 2.7.1.49 | EC2875000_RS12220 | -
PMPK: phosphomethylpyrimidine kinase | 4-Amino-2-methyl-5-phosphomethylpyrimidine + ATP => 2-Methyl-4-amino-5-hydroxymethylpyrimidine diphosphate + ADP | cytosol | 2.7.4.7 | 1116035.3.2396_18.peg | -
TMPPP: thiamine-phosphate diphosphorylase | 2-Methyl-4-amino-5-hydroxymethylpyrimidine diphosphate + 4-Methyl-5-(2-phosphoethyl)-thiazole + proton => Diphosphate + Thiamin monophosphate | cytosol | 2.5.1.3 | EC2875000_RS02180 | -
THMP: Thiamin Phosphatase | Water + Thiamin monophosphate => hydrogenphosphate + Thiamin | cytosol | 3.1.3.1, 3.1.3.100, 3.1.3.2 | WP_001388000.1 | -
TMK: thiamine kinase | ATP + Thiamin => ADP + proton + Thiamin monophosphate | cytosol | 2.7.1.89 | WP_024173330.1 or EC2875000_RS0124075 | -
TMPK: thiamine-phosphate kinase | ATP + Thiamin monophosphate => ADP + Thiamine diphosphate | cytosol | 2.7.4.16 | EC2875000_RS20490 | -
TMPPP_1: Thiamine-phosphate diphosphorylase | 2-Methyl-4-amino-5-hydroxymethylpyrimidine diphosphate + 4-Methyl-5-[2-(phosphonooxy)ethyl]-1,3-thiazole-2-carboxylate + 2 proton <=> Carbon dioxide + Diphosphate + Thiamin monophosphate | cytosol | - | 1116035.3.4571_5.peg | -
TMN: thiaminase | Water + Thiamin => 4-Amino-5-hydroxymethyl-2-methylpyrimidine + 4-Methyl-5-(2-hydroxyethyl)-thiazole + proton | cytosol | 3.5.99.2 | EC2875000_RS19275 or WP_000766897.1 or WP_001702935.1 | -
HETZK: hydroxyethylthiazole kinase | 4-Methyl-5-(2-hydroxyethyl)-thiazole + ATP => 4-Methyl-5-(2-phosphoethyl)-thiazole + ADP + proton | cytosol | 2.7.1.50 | EC2875000_RS12215 or WP_001195588.1 | -
AMPMS2: 4-amino-2-methyl-5-phosphomethylpyrimidine synthetase | 5-amino-1-(5-phospho-D-ribosyl)imidazole + Water + Nicotinamide adenine dinucleotide => 4-Amino-2-methyl-5-phosphomethylpyrimidine + 2 Formate + 3 proton + Nicotinamide adenine dinucleotide - reduced | cytosol | - | - | -
AMPMS3: 4-amino-2-methyl-5-phosphomethylpyrimidine synthetase | 5-amino-1-(5-phospho-D-ribosyl)imidazole + S-Adenosyl-L-methionine => 4-Amino-2-methyl-5-phosphomethylpyrimidine + carbon monoxide + 5-Deoxyadenosine + Formate + 2 proton + L-methionine | cytosol | - | 1116035.3.4572_16.peg | -
THII: tRNA uracil 4-sulfurtransferase | Adenylyl-[ThiS protein] + S-sulfanylcysteine-[IscS protein] + Nicotinamide adenine dinucleotide phosphate - reduced <=> AMP + HS-[IscS protein] + Nicotinamide adenine dinucleotide phosphate + Thiocarboxy-[ThiS protein] | cytosol | - | 1116035.3.617_21.peg | -
DXYTST: Thiazole synthase | 1-deoxy-D-xylulose 5-phosphate + Iminoglycine + Thiocarboxy-[ThiS protein] <=> 2-[(2R,5Z)-2-Carboxy-4-methylthiazol-5(2H)-ylidene]ethyl phosphate + 2 Water + proton + [ThiS protein] | cytosol | - | 1116035.3.4568.peg | -
THZPSN: thiazole phosphate synthesis | ATP + L-cysteine + 1-deoxy-D-xylulose 5-phosphate + L-tyrosine => 4-Hydroxy-benzyl alcohol + 4-Methyl-5-(2-phosphoethyl)-thiazole + L-alanine + AMP + Carbon dioxide + Water + proton + Diphosphate | cytosol | - | unknown gene and WP_001387955.1 and EC2875000_RS02185 and EC2875000_RS02195 and unknown gene and (WP_001166230.1 or EC2875000_RS02190) | -